One subsystem of KBase model GCF_001277995.1, a genome-scale metabolic model of Corynebacterium deserti GIMN1.010: 5 reactions and 6 genes.
The model file names no subsystems; reactions are grouped by the subsystem or pathway that their identifiers have in BiGG, VMH, KEGG or MetaCyc, so a group may be only a fragment of its pathway.

reaction | equation | compartment | EC | gene rule | PMID
Biotin synthase | S-Adenosyl-L-methionine + S + Dethiobiotin -> L-Methionine + H+ + BIOT + 5'-Deoxyadenosine | cytosol | 2.8.1.6 | CDES_RS00345 | -
2C-methyl-D-erythritol 2,4 cyclodiphosphate dehydratase | NADH + H+ + 2-C-methyl-D-erythritol2-4-cyclodiphosphate -> H2O + NAD + 1-Hydroxy-2-methyl-2-butenyl 4-diphosphate | cytosol | - | CDES_RS08700 | -
thiazole phosphate synthesis | ATP + L-Tyrosine + L-Cysteine + 1-deoxy-D-xylulose5-phosphate -> H2O + CO2 + PPi + AMP + L-Alanine + 2 H+ + 4-Methyl-5--2-phosphoethyl-thiazole + 4-Hydroxy-benzylalcohol | cytosol | - | CDES_RS05755 and CDES_RS08850 and CDES_RS04960 and CDES_RS08855 | -
4-amino-2-methyl-5-phosphomethylpyrimidine synthetase | H2O + NAD + AIR -> NADH + 2 Formate + 4 H+ + 4-Amino-5-phosphomethyl-2-methylpyrimidine | cytosol | - | - | -
S-adenosylmethione:2-demethylmenaquinone methyltransferase | S-Adenosyl-L-methionine + 2-Demethylmenaquinone 8 -> S-Adenosyl-homocysteine + H+ + Menaquinone 8 | cytosol | - | - | -

Subsystem: Cofactor and Prosthetic Group Biosynthesis